Pathway: Ether lipid metabolism - Enterobacteriaceae bacterium FGI 57
KEGG pathway ebf00565
Organism: Enterobacteriaceae bacterium FGI 57 (Prokaryotes > Bacteria > Enterobacteria > unclassified Enterobacteriaceae)
Projected from a reference pathway through KEGG orthologs, so not all of it need apply to this organism.
Class: Metabolism > Lipid metabolism

Reactions:
  O-1-Alk-1-enyl-2-acyl-sn-glycero-3-phosphoethanolamine => 1-(1-Alkenyl)-sn-glycero-3-phosphoethanolamine. O-1-Alk-1-enyl-2-acyl-sn-glycero-3-phosphoethanolamine + H2O <=> 1-(1-Alkenyl)-sn-glycero-3-phosphoethanolamine + Carboxylate (R07379, EC 3.1.1.4). Catalysed by phospholipase A1/A2: D782_4333.
  1-Radyl-2-acyl-sn-glycero-3-phosphocholine => 1-Organyl-2-lyso-sn-glycero-3-phosphocholine. 1-Radyl-2-acyl-sn-glycero-3-phosphocholine + H2O <=> 1-Organyl-2-lyso-sn-glycero-3-phosphocholine + Carboxylate (R07387, EC 3.1.1.4). Catalysed by phospholipase A1/A2: D782_4333.
